Riboflavin metabolism in an organism or community that the file does not name
Subsystem of Gonzalez2010_N_pharaonis_metabolism (ankueken/network_reduction_by_balanced_complexes), a genome-scale metabolic model of an organism or community that the file does not name. It holds 11 reactions.
The model file names no subsystems; reactions are grouped by the subsystem or pathway that their identifiers have in BiGG, VMH, KEGG or MetaCyc, so a group may be only a fragment of its pathway.

1. FAD nucleotidohydrolase
   FAD + H2O => AMP + 2 H+ + FMN  (intracellular)

2. Riboflavin-5-phosphate phosphohydrolase (acid optimum)
   H2O + FMN => Riboflavin + Orthophosphate  (intracellular)

3. ATP:riboflavin 5'-phosphotransferase
   Riboflavin + ATP => ADP + H+ + FMN  (intracellular)

4. ATP:FMN adenylyltransferase
   ATP + FMN => Pyrophosphate + FAD  (intracellular)

5. 5.4.99.-
   D-Ribulose 5-phosphate => 3, 4-Dihydroxy-2-butanone 4-phosphate + Formate + H+  (intracellular)

6. 6,7-Dimethyl-8-(1-D-ribityl)lumazine:6,7-dimethyl-8-(1-D-ribityl)
   3, 4-Dihydroxy-2-butanone 4-phosphate + 4-(1-D-Ribitylamino)-5-amino-2,6-dihydroxypyrimidine => 6,7-Dimethyl-8-(1-D-ribityl)lumazine + 2 H2O + Orthophosphate + H+  (intracellular)

7. 6,7-Dimethyl-8-(1-D-ribityl)lumazine:6,7-dimethyl-8-(1-D-ribityl)
   2 6,7-Dimethyl-8-(1-D-ribityl)lumazine + H+ => Riboflavin + 4-(1-D-Ribitylamino)-5-amino-2,6-dihydroxypyrimidine  (intracellular)

8. GTP 7,8-8,9-dihydrolase (pyrophosphate-forming)
   3 H2O + GTP => Pyrophosphate + 2,5-Diamino-6-hydroxy-4-(5'-phosphoribosylamino)-pyrimidine + Formate + 3 H+  (intracellular)

9. 2,5-Diamino-6-hydroxy-4-(5-phosphoribosylamino)-pyrimidine
   H2O + 2,5-Diamino-6-hydroxy-4-(5'-phosphoribosylamino)-pyrimidine => NH3 + 5-Amino-6-(5'-phosphoribosylamino)uracil  (intracellular)

10. 5-Amino-6-(5-phosphoribitylamino)uracil:NADP+ 1'-oxidoreductase
   NADPH + 5-Amino-6-(5'-phosphoribosylamino)uracil + H+ => 5-Amino-6-(5'-phosphoribitylamino)uracil + NADP+  (intracellular)

11. 3.1.3.-
   5-Amino-6-(5'-phosphoribitylamino)uracil + H2O => Orthophosphate + 4-(1-D-Ribitylamino)-5-amino-2,6-dihydroxypyrimidine  (intracellular)